One subsystem of Aliivibrio_sp_A2_bc49_testmultiplegenomes (TheMEMOLab/SalmonMicrobialGenomeAtlas_SMGA), a genome-scale metabolic model of an organism or community that the file does not name: 7 reactions and 6 genes.
The model file names no subsystems; reactions are grouped by the subsystem or pathway that their identifiers have in BiGG, VMH, KEGG or MetaCyc, so a group may be only a fragment of its pathway.

1. 6 Carboxyhexanoyl CoA L alanine C carboxyhexanoyltransferase decarboxylating, EC 2.3.1.47
   H+ + L-Alanine + Pimeloyl-CoA → CO2 + CoA + 8-Amino-7-oxononanoate  (cytosol)
   Genes: Aliivibrio_sp._A2_bc49__testmultiplegenomes.RAST.CDS.3659

2. S Adenosyl L methionine 8 amino 7 oxononanoate aminotransferase, EC 2.6.1.62
   S-Adenosyl-L-methionine + 8-Amino-7-oxononanoate ⇌ S-Adenosyl-4-methylthio-2-oxobutanoate + 7,8-Diaminononanoate  (cytosol)
   Genes: Aliivibrio_sp._A2_bc49__testmultiplegenomes.RAST.CDS.3661

3. 7 8 Diaminononanoate carbon dioxide cyclo ligase, EC 6.3.3.3
   ATP + CO2 + 7,8-Diaminononanoate → 3 H+ + ADP + Phosphate + Dethiobiotin  (cytosol)
   Genes: Aliivibrio_sp._A2_bc49__testmultiplegenomes.RAST.CDS.3657

4. Biotin sulfoxide reductase
   H+ + NADPH + D-biotin d-sulfoxide → H2O + NADP+ + Biotin  (cytosol)
   Genes: Aliivibrio_sp._A2_bc49__testmultiplegenomes.RAST.CDS.2891 or Aliivibrio_sp._A2_bc49__testmultiplegenomes.RAST.CDS.2891

5. biotin CoA ligase AMP forming, EC 6.2.1.11, 6.3.4.10, 6.3.4.11
   ATP + Biotin → Diphosphate + Biotinyl 5 AMP  (cytosol)
   Genes: Aliivibrio_sp._A2_bc49__testmultiplegenomes.RAST.CDS.2576

6. Biotinyl 5 AMP apo carboxylase ligase AMP forming, EC 6.3.4.10, 6.3.4.11, 6.3.4.15
   Biotinyl 5 AMP + Apocarboxylase (Lys residue) ⇌ H+ + AMP + Holocarboxylase (biotin covalent bound to Lys residue of apoC)  (cytosol)
   Genes: Aliivibrio_sp._A2_bc49__testmultiplegenomes.RAST.CDS.2576

7. pimelyl acyl carrier protein methyl ester hydrolase, EC 3.1.1.85
   H2O + O-[S-(6-methoxycarbonylhexanoyl)pantetheine-4'-phosphoryl]-L-serine(1-) residue ⇌ Methanol + 7-Hydroxy-7-oxoheptanoyl-[acyl-carrier protein]  (cytosol)
   Genes: Aliivibrio_sp._A2_bc49__testmultiplegenomes.RAST.CDS.2312

Genes: Aliivibrio_sp._A2_bc49__testmultiplegenomes.RAST.CDS.2576, Aliivibrio_sp._A2_bc49__testmultiplegenomes.RAST.CDS.3657, Aliivibrio_sp._A2_bc49__testmultiplegenomes.RAST.CDS.3659, Aliivibrio_sp._A2_bc49__testmultiplegenomes.RAST.CDS.3661, Aliivibrio_sp._A2_bc49__testmultiplegenomes.RAST.CDS.2891, Aliivibrio_sp._A2_bc49__testmultiplegenomes.RAST.CDS.2312

Subsystem: Biotin metabolism